Pathway: beta-Lactam resistance - Enterobacter sp. AN-K1
KEGG pathway enk01501
Organism: Enterobacter sp. AN-K1 (Prokaryotes > Bacteria > Enterobacteria > Enterobacter)
Projected from a reference pathway through KEGG orthologs, so not all of it need apply to this organism.
Class: Human Diseases > Drug resistance: antimicrobial

The beta-lactam antibiotics are the most widely used group of antibiotics, which exert their effect by interfering with the structural crosslinking of peptidoglycans in bacterial cell walls. Over the past decades, a rapid increase in the number of beta-lactam-resistant clinical isolates is observed. Bacterial resistance to beta-lactam antibiotics can be achieved by any of the following strategies: producing inactivating enzymes called beta-lactamases, altering the beta-lactam targets of penicillin-binding proteins (PBPs), reducing transport of beta-lactams into the periplasmic space via changes in porins, and using the mechanisms for exclusion of beta-lactams by way of efflux pumps. Resistance may result from intrinsic properties of organisms, through gene mutations, and through plasmid- and transposon-specified genes.

[Interactions and regulation (reference wiring, genes placed by orthology)]
* UDPMurNAc(oyl-L-Ala-D-gamma-Glu-L-Lys-D-Ala-D-Ala) inhibits ampR.
* ompF activates beta-Lactam antibiotics.
* beta-Lactam antibiotics inhibits mrcA, mrdA, ftsI and the complex of acrB/LOC22_11045 [acrB]/LOC22_16365 [acrB] + acrA/LOC22_11050 [acrA]/LOC22_16360 [acrA] + tolC group (tolC, mdtQ, LOC22_11040 [oprM], LOC22_17665 [oprM], LOC22_20865 [oprM]).
* beta-Lactam antibiotics indirectly activates ampG and oppA group (oppA, oppB, oppC, oppF, LOC22_00110 [oppA], LOC22_18485 [oppA], LOC22_00525 [oppD]).
* oppA group indirectly activates nagZ.
* ampG indirectly activates nagZ.
* nagZ indirectly inhibits ampR.
* LOC22_03265 [ompC] activates beta-Lactam antibiotics.
* blaACT inhibits beta-Lactam antibiotics.

[Genes]
* nagZ (LOC22_19050): beta-N-acetylhexosaminidase [K01207; EC 3.2.1.52]
* LOC22_11050: efflux RND transporter periplasmic adaptor subunit [K03585]
* acrA (LOC22_15990): multidrug efflux RND transporter periplasmic adaptor subunit AcrA [K03585]
* LOC22_16360: efflux RND transporter periplasmic adaptor subunit [K03585]
* ftsI (LOC22_01145): peptidoglycan glycosyltransferase FtsI [K03587; EC 3.4.16.4]
* ftsI (LOC22_14445): peptidoglycan glycosyltransferase FtsI [K03587; EC 3.4.16.4]
* mrcA (LOC22_08985): peptidoglycan glycosyltransferase/peptidoglycan DD-transpeptidase MrcA [K05366; EC 2.4.99.28, 3.4.16.4]
* mrdA (LOC22_16825): peptidoglycan DD-transpeptidase MrdA [K05515; EC 3.4.16.4]
* ampG (LOC22_15780): muropeptide MFS transporter AmpG [K08218]
* LOC22_03265: porin OmpC [K09475]
* ompF (LOC22_18310): porin OmpF [K09476]
* oppF (LOC22_00520): murein tripeptide\/oligopeptide ABC transporter ATP-binding protein OppF [K10823]
* tolC (LOC22_07300): outer membrane channel protein TolC [K12340]
* LOC22_00110: peptide ABC transporter substrate-binding protein [K15580]
* oppA (LOC22_00540): oligopeptide ABC transporter substrate-binding protein OppA [K15580]
* LOC22_18485: ABC transporter substrate-binding protein [K15580]
* oppB (LOC22_00535): oligopeptide ABC transporter permease OppB [K15581]
* oppC (LOC22_00530): oligopeptide ABC transporter permease OppC [K15582]
* LOC22_00525: ABC transporter ATP-binding protein [K15583]
* ampR (LOC22_12820): LysR family transcriptional regulator, regulator of gene expression of beta-lactamase [K17850]
* LOC22_11045: efflux RND transporter permease subunit [K18138]
* acrB (LOC22_15985): multidrug efflux RND transporter permease subunit AcrB [K18138]
* LOC22_16365: efflux RND transporter permease subunit [K18138]
* mdtQ (LOC22_03000): multidrug resistance outer membrane protein MdtQ [K18139]
* LOC22_11040: TolC family protein [K18139]
* LOC22_17665: efflux transporter outer membrane subunit [K18139]
* LOC22_20865: efflux transporter outer membrane subunit [K18139]
* blaACT (LOC22_12815): ACT family cephalosporin-hydrolyzing class C beta-lactamase [K19215; EC 3.5.2.6]
